Cardiolipin Biosynthesis CL(16:0/19:0/22:0/a-25:0) (SMP0206847)

Organism: Homo sapiens
Category: Metabolic

Reactions among these elements:
1. Dihydroxyacetone phosphate + NADH => Glycerol 3-phosphate + NAD; catalysed by Glycerol-3-phosphate dehydrogenase [NAD(+)], cytoplasmic (GPD1)

Proteins:
Glycerol-3-phosphate dehydrogenase [NAD(+)], cytoplasmic (GPD1, P21695); 1-Acyl-sn-glycerol-3-phosphate acyltransferase epsilon (AGPAT5, Q9NUQ2); Phosphatidate cytidylyltransferase 2 (CDS2, O95674); CDP-diacylglycerol--glycerol-3-phosphate 3-phosphatidyltransferase, mitochondrial (PGS1, Q32NB8); Phosphatidylglycerophosphatase and protein-tyrosine phosphatase 1 (PTPMT1, Q8WUK0)

Metabolites:
Cytidine monophosphate; Cytidine triphosphate; Dihydroxyacetone phosphate; Glycerol 3-phosphate; LysoPA(16:0/0:0); NAD; NADH; Nonadecanoyl-CoA; PG(16:0/16:0); PGP(16:0/19:0)

Description:
Cardiolipin (CL) is an important component of the inner mitochondrial membrane where it constitutes about 20% of the total lipid composition. It is essential for the optimal function of numerous enzymes that are involved in mitochondrial energy metabolism (Wikipedia). Cardiolipin biosynthesis occurs mainly in the mitochondria, but there also exists an alternative synthesis route for CDP-diacylglycerol that takes place in the endoplasmic reticulum. This second route may supplement this pathway. All membrane-localized enzymes are coloured dark green in the image. First, dihydroxyacetone phosphate (or glycerone phosphate) from glycolysis is used by the cytosolic enzyme glycerol-3-phosphate dehydrogenase [NAD(+)] to synthesize sn-glycerol 3-phosphate. Second, the mitochondrial outer membrane enzyme glycerol-3-phosphate acyltransferase esterifies an acyl-group to the sn-1 position of sn-glycerol 3-phosphate to form 1-acyl-sn-glycerol 3-phosphate (lysophosphatidic acid or LPA). Third, the enzyme 1-acyl-sn-glycerol-3-phosphate acyltransferase converts LPA into phosphatidic acid (PA or 1,2-diacyl-sn-glycerol 3-phosphate) by esterifying an acyl-group to the sn-2 position of the glycerol backbone. PA is then transferred to the inner mitochondrial membrane to continue cardiolipin synthesis. Fourth, magnesium-dependent phosphatidate cytidylyltransferase catalyzes the conversion of PA into CDP-diacylglycerol. Fifth, CDP-diacylglycerol--glycerol-3-phosphate 3-phosphatidyltransferase synthesizes phosphatidylglycerophosphate (PGP). Sixth, phosphatidylglycerophosphatase and protein-tyrosine phosphatase dephosphorylates PGP to form phosphatidylglycerol (PG). Last, cardiolipin synthase catalyzes the synthesis of cardiolipin by transferring a phosphatidyl group from a second CDP-diacylglycerol to PG. It requires a divalent metal cation cofactor.

References:
PMID 16678169, PMID 21173190, PMID 22409430, PMID 18238778, PMID 16460752, PMID 24549054, PMID 7772607, PMID 14702039, PMID 17974005